AGORA2 Bifidobacterium longum longum CCUG 52486: Purine catabolism
Organism: Bifidobacterium longum longum CCUG 52486
4 reactions and 8 genes.

reaction | equation | compartment | EC | gene rule | PMID
5AIZCDC: 5aizc decarboxylase | 5-amino-1-(5-phospho-D-ribosyl)imidazole-4-carboxylate + proton → 5-amino-1-(5-phospho-D-ribosyl)imidazole + Carbon dioxide | cytosol | 4.1.1.21 | 537937.5.peg.116 and 537937.5.peg.117 | -
ADNUC: adenosine hydrolase | Adenosine + Water → Adenine + D-ribose | cytosol | 3.2.2.8 | 537937.5.peg.1323 or 537937.5.peg.2055 or 537937.5.peg.304 | -
NTD11: 5-Nucleotidase (IMP) | Water + IMP → Inosine + hydrogenphosphate | cytosol | 3.1.3.5, 3.1.3.99 | 537937.5.peg.1964 or 537937.5.peg.1975 | -
XPPT: xanthine phosphoribosyltransferase | 5-Phospho-alpha-D-ribose 1-diphosphate + Xanthine → Diphosphate + Xanthosine 5-phosphate | cytosol | 2.4.2.22, 2.4.2.8 | 537937.5.1069.peg | -

Genes: 537937.5.peg.116, 537937.5.peg.117, 537937.5.peg.1323, 537937.5.peg.2055, 537937.5.peg.304, 537937.5.peg.1964, 537937.5.peg.1975, 537937.5.1069.peg